Vitamin A metabolism in Edwardsiella tarda C07 087
Subsystem of AGORA2 Edwardsiella tarda C07 087, a genome-scale metabolic model of Edwardsiella tarda C07 087, version 2.01. It holds 4 reactions and 8 genes.

- NAD+ + All-trans-Retinol <=> H+ + NADH + All-trans-Retinal in the cytosol. Retinol Dehydrogenase (All-Trans) (EC 1.1.1.1, 1.1.1.105), encoded by WP_015462382.1 or yiaY or ETAC_RS03795 or ETAC_RS07115 or L1P05_RS15875.
- All-trans-Retinol <=> 11-cis-retinol in the cytosol. Retinol Isomerase (11-Cis) (EC 5.2.1.7), encoded by tpiA.
- Palmitoyl-CoA (n-C16:0CoA) + 11-cis-retinol <=> 11-Cis-Retinyl-Palmitate + CoA in the cytosol. Long-Chain-Alcohol O-Fatty-Acyltransferase (EC 2.3.1.75, 2.3.1.76, 2.3.1.135), encoded by WP_015461927.1 or ETAC_RS11285.
- Acyl coenzyme A + All-trans-Retinol <=> Retinyl Ester + CoA + H+ in the cytosol. Acyl-CoA:retinol O-acyltransferase, encoded by ETAC_RS11285 or WP_015461927.1.

Genes: WP_015461927.1, ETAC_RS11285, WP_015462382.1, yiaY, ETAC_RS03795, ETAC_RS07115, L1P05_RS15875, tpiA